Peptidoglycan biosynthesis in Clostridium novyi NT
Subsystem of KBase model GCF_000014125.1, a genome-scale metabolic model of Clostridium novyi NT. It holds 5 reactions and 3 genes.
The model file names no subsystems; reactions are grouped by the subsystem or pathway that their identifiers have in BiGG, VMH, KEGG or MetaCyc, so a group may be only a fragment of its pathway.

reaction | equation | compartment | EC | gene rule | PMID
rxn03901_c0: Undecaprenyl-diphosphate phosphohydrolase | H2O + Bactoprenyl diphosphate → Phosphate + 2 H+ + Undecaprenylphosphate | cytosol | 3.6.1.27 | NT01CX_RS08465 | -
rxn03903_c0: UDPMurAc(oyl-L-Ala-D-gamma-Glu-L-Lys-D-Ala-D-Ala):undecaprenyl-phosphate phospho-N-acetylmuramoyl-pentapeptide-transferase | Undecaprenylphosphate + UDPMurAc(oyl-L-Ala-D-gamma-Glu-L-Lys-D-Ala-D-Ala) ⇌ UMP + MurAc(oyl-L-Ala-D-gamma-Glu-L-Lys-D-Ala-D-Ala)-diphospho- undecaprenol | cytosol | 2.7.8.13 | mraY [NT01CX_RS05280] | -
rxn03904_c0: UDP-N-acetylmuramoyl-L-alanyl-gamma-D-glutamyl-meso-2,6-diaminopimeloyl-D-alanyl-D-alanine:undecaprenyl-phosphate phospho-N-acetylmuramoyl-pentapeptide-transferase | Undecaprenylphosphate + UDP-N-acetylmuramoyl-L-alanyl-D-glutamyl-6-carboxy-L-lysyl-D-alanyl- D-alanine ⇌ UMP + Undecaprenyl-diphospho-N-acetylmuramoyl-L-alanyl-D-glutamyl-meso-2-6-diaminopimeloyl-D-alanyl-D-alanine | cytosol | 2.7.8.13 | mraY [NT01CX_RS05280] | -
rxn03408_c0: UDP-N-acetyl-D-glucosamine:undecaprenyl-diphospho-N-acetylmuramoyl-L-alanyl-gamma-D-glutamyl-meso-2,6-diaminopimeloyl-D-alanyl-D-alanine 4-beta-N-acetylglucosaminlytransferase | UDP-N-acetylglucosamine + Undecaprenyl-diphospho-N-acetylmuramoyl-L-alanyl-D-glutamyl-meso-2-6-diaminopimeloyl-D-alanyl-D-alanine ⇌ UDP + Undecaprenyl-diphospho-N-acetylmuramoyl--N-acetylglucosamine-L-ala-D-glu-meso-2-6-diaminopimeloyl-D-ala-D-ala | cytosol | 2.4.1.227 | NT01CX_RS07085 | -
rxn03933_c0: UDP-N-acetyl-D-glucosamine:N-acetyl-alpha-D-muramyl(oyl-L-Ala-gamma-D-Glu-L-Lys-D-Ala-D-Ala)-diphosphoundecaprenol 4-beta-N-acetylglucosaminlytransferase | UDP-N-acetylglucosamine + MurAc(oyl-L-Ala-D-gamma-Glu-L-Lys-D-Ala-D-Ala)-diphospho- undecaprenol ⇌ UDP + Undecaprenyl-diphospho-N-acetylmuramoyl-(N-acetylglucosamine)-L-alanyl-gamma-D-glutamyl-L-lysyl-D-alanyl-D-alanine | cytosol | 2.4.1.227 | NT01CX_RS07085 | -

Genes: NT01CX_RS07085, mraY, NT01CX_RS08465